# Riboflavin metabolism - Streptococcus parasanguinis FW213
KEGG pathway scf00740
Organism: Streptococcus parasanguinis FW213 (Prokaryotes > Bacteria > Bacilli > Streptococcus)
The steps and any description are KEGG's general ones. This genome's genes are matched to them by orthology.
Class: Metabolism > Metabolism of cofactors and vitamins

[Reactions]
5-Amino-6-(5'-phospho-D-ribitylamino)uracil => 5-Amino-6-(1-D-ribitylamino)uracil. 5-Amino-6-(5'-phospho-D-ribitylamino)uracil + H2O <=> 5-Amino-6-(1-D-ribitylamino)uracil + Orthophosphate (R07280, EC 3.1.3.104). Catalysed by 5-amino-6-(5-phospho-D-ribitylamino)uracil phosphatase: Spaf_0172.
Riboflavin => FMN. ATP + Riboflavin <=> ADP + FMN (R00549, EC 2.7.1.26). Catalysed by riboflavin kinase / FMN adenylyltransferase: Spaf_0795.
FMN => FAD. ATP + FMN <=> Diphosphate + FAD (R00161, EC 2.7.7.2). Catalysed by riboflavin kinase / FMN adenylyltransferase: Spaf_0795.
Dimethylallyl diphosphate => Dimethylallyl phosphate. Dimethylallyl diphosphate + H2O <=> Dimethylallyl phosphate + Orthophosphate (R12896, EC 3.6.1.-). Catalysed by ADP-ribose diphosphatase: Spaf_0675.
